Cardiolipin Biosynthesis CL(16:1(9Z)/22:5(7Z,10Z,13Z,16Z,19Z)/22:5(7Z,10Z,13Z,16Z,19Z)/16:0) (SMP0093352, PW094373)

Organism: Rattus norvegicus
Category: Metabolic

Description:
Cardiolipin (CL) is an important component of the inner mitochondrial membrane where it constitutes about 20% of the total lipid composition. It is essential for the optimal function of numerous enzymes that are involved in mitochondrial energy metabolism (Wikipedia). Cardiolipin biosynthesis occurs mainly in the mitochondria, but there also exists an alternative synthesis route for CDP-diacylglycerol that takes place in the endoplasmic reticulum. This second route may supplement this pathway. All membrane-localized enzymes are coloured dark green in the image. First, dihydroxyacetone phosphate (or glycerone phosphate) from glycolysis is used by the cytosolic enzyme glycerol-3-phosphate dehydrogenase [NAD(+)] to synthesize sn-glycerol 3-phosphate. Second, the mitochondrial outer membrane enzyme glycerol-3-phosphate acyltransferase esterifies an acyl-group to the sn-1 position of sn-glycerol 3-phosphate to form 1-acyl-sn-glycerol 3-phosphate (lysophosphatidic acid or LPA). Third, the enzyme 1-acyl-sn-glycerol-3-phosphate acyltransferase converts LPA into phosphatidic acid (PA or 1,2-diacyl-sn-glycerol 3-phosphate) by esterifying an acyl-group to the sn-2 position of the glycerol backbone. PA is then transferred to the inner mitochondrial membrane to continue cardiolipin synthesis. Fourth, magnesium-dependent phosphatidate cytidylyltransferase catalyzes the conversion of PA into CDP-diacylglycerol. Fifth, CDP-diacylglycerol--glycerol-3-phosphate 3-phosphatidyltransferase synthesizes phosphatidylglycerophosphate (PGP). Sixth, phosphatidylglycerophosphatase and protein-tyrosine phosphatase dephosphorylates PGP to form phosphatidylglycerol (PG). Last, cardiolipin synthase catalyzes the synthesis of cardiolipin by transferring a phosphatidyl group from a second CDP-diacylglycerol to PG. It requires a divalent metal cation cofactor.

Proteins:
Phosphatidate cytidylyltransferase (Cds2, G3V8W2); Phosphatidylglycerophosphatase and protein-tyrosine phosphatase 1 (Ptpmt1, G3V7B6); CDP-diacylglycerol--glycerol-3-phosphate 3-phosphatidyltransferase (Pgs1, D4A5W8); Cardiolipin synthase (CMP-forming) (Crls1, Q5U2V5); Glycerol-3-phosphate dehydrogenase [NAD(+)] (Gpd1l, D3ZAP9); Glycerol-3-phosphate acyltransferase 2, mitochondrial (Gpat2, D3ZI76); 1-acylglycerol-3-phosphate O-acyltransferase 1

Metabolites:
CDP-DG(16:1(9Z)/22:5(7Z,10Z,13Z,16Z,19Z)); CDP-DG(22:5(7Z,10Z,13Z,16Z,19Z)/16:0); CL(16:1(9Z)/22:5(7Z,10Z,13Z,16Z,19Z)/22:5(7Z,10Z,13Z,16Z,19Z)/16:0); Clupanodonoyl-CoA; Coenzyme A; Cytidine monophosphate; Cytidine triphosphate; Dihydroxyacetone phosphate; Glycerol 3-phosphate; Hydrogen Ion; LPA(16:1(9Z)/0:0); NAD; NADH; PA(16:1(9Z)/22:5(7Z,10Z,13Z,16Z,19Z)); PG(16:1(9Z)/22:5(7Z,10Z,13Z,16Z,19Z)); PGP(16:1(9Z)/22:5(7Z,10Z,13Z,16Z,19Z)); Palmitoleyl-CoA; Phosphate; Pyrophosphate; Water

Steps:
1. NADH + Dihydroxyacetone phosphate + Hydrogen Ion => NAD + Glycerol 3-phosphate; enzyme: Glycerol-3-phosphate dehydrogenase [NAD(+)], cytoplasmic (Gpd1l)
2. Palmitoleyl-CoA + Glycerol 3-phosphate => Coenzyme A + LPA(16:1(9Z)/0:0); enzyme: Glycerol-3-phosphate acyltransferase 2, mitochondrial (Gpat2)
3. Clupanodonoyl-CoA + LPA(16:1(9Z)/0:0) => Coenzyme A + PA(16:1(9Z)/22:5(7Z,10Z,13Z,16Z,19Z)); enzyme: 1-acylglycerol-3-phosphate O-acyltransferase 1
4. Transport: PA(16:1(9Z)/22:5(7Z,10Z,13Z,16Z,19Z)) [Mitochondrial Outer Membrane] => PA(16:1(9Z)/22:5(7Z,10Z,13Z,16Z,19Z)) [Mitochondrial Inner Membrane]
5. PA(16:1(9Z)/22:5(7Z,10Z,13Z,16Z,19Z)) + Cytidine triphosphate => Pyrophosphate + CDP-DG(16:1(9Z)/22:5(7Z,10Z,13Z,16Z,19Z)); enzyme: Phosphatidate cytidylyltransferase (Cds2); EC 2.7.7.41
6. Glycerol 3-phosphate + CDP-DG(16:1(9Z)/22:5(7Z,10Z,13Z,16Z,19Z)) => Cytidine monophosphate + PGP(16:1(9Z)/22:5(7Z,10Z,13Z,16Z,19Z)); enzyme: CDP-diacylglycerol--glycerol-3-phosphate 3-phosphatidyltransferase (Pgs1); EC 2.7.8.5
7. PGP(16:1(9Z)/22:5(7Z,10Z,13Z,16Z,19Z)) + Water => PG(16:1(9Z)/22:5(7Z,10Z,13Z,16Z,19Z)) + Phosphate; enzyme: Phosphatidylglycerophosphatase and protein-tyrosine phosphatase 1 (Ptpmt1)
8. PG(16:1(9Z)/22:5(7Z,10Z,13Z,16Z,19Z)) + CDP-DG(22:5(7Z,10Z,13Z,16Z,19Z)/16:0) => Cytidine monophosphate + CL(16:1(9Z)/22:5(7Z,10Z,13Z,16Z,19Z)/22:5(7Z,10Z,13Z,16Z,19Z)/16:0); enzyme: Cardiolipin synthase (CMP-forming) (Crls1)

Linked pathways:
Glycolysis via Dihydroxyacetone phosphate